Pseudomonas putida KT2440 (brsynth/rptools): metacyc:tetrapyrrole biosynthesis I (from glutamate)
Organism: Pseudomonas putida KT2440
4 reactions and 5 genes.

- (S)-4-amino-5-oxopentanoate -> 5-aminolevulinate in the cytoplasm. R8B9B0F03 (EC 5.4.3.8), encoded by GSA_PSEPK. Rhea 14265, 14266; KEGG R02272; MetaNetX MNXR99850.
- 2 5-aminolevulinate -> H(+) + 2 H2O + porphobilinogen in the cytoplasm. RBC32739D (EC 4.2.1.24), encoded by Q88HN1_PSEPK or Q88IT6_PSEPK. Rhea 24064, 24065; KEGG R00036; MetaNetX MNXR103095.
- H2O + 4 porphobilinogen -> 4 NH4(+) + preuroporphyrinogen(8-) in the cytoplasm. R1F7067FD (EC 2.5.1.61, 4.3.1.8), encoded by HEM3_PSEPK. Rhea 13185, 13186; KEGG R00084; MetaNetX MNXR100658.
- preuroporphyrinogen(8-) -> H2O + uroporphyrinogen III in the cytoplasm. R40D1D1F (EC 4.2.1.75), encoded by Q88RE4_PSEPK. Rhea 18965, 18966; KEGG R03165; MetaNetX MNXR105139.